One subsystem of AGORA2 Lactobacillus paracasei subsp paracasei Lpp225, a genome-scale metabolic model of Lactobacillus paracasei subsp paracasei Lpp225, version 2.01: 5 reactions and 6 genes.
Reactions are grouped by the subsystem they have in other AGORA2 strains.

1. CMP-N-acetylneuraminate:alpha-N-acetylneuraminyl-2,3-beta-D-galactoside alpha-2,8-N-acetylneuraminyltransferase
   CMP-N-acetyl-beta-neuraminate(2-) + alpha-N-acetylneuraminosyl-(2->3)-beta-D-galactosyl-(1->4)-beta-D-glucosylceramide(1-) <=> CMP + GD3 + H+  (cytoplasm)
   Genes: LPP225_RS04690

2. CMP-N-acetylneuraminate:alpha-N-acetylneuraminyl-2,3-beta-D-galactoside alpha-2,8-N-acetylneuraminyltransferase
   alpha-N-Acetylneuraminyl-2,3-beta-D-galactosyl-R + CMP-N-acetyl-beta-neuraminate(2-) <=> alpha-N-Acetylneuraminyl-2,8-alpha-N-acetylneuraminyl-2,3-beta-D- galactosyl-R + CMP + H+  (cytoplasm)
   Genes: LPP225_RS04690

3. Acylneuraminyl hydrolase
   N-acetylneuraminate + GT1b <=> GQ1 + H2O  (cytoplasm)
   Genes: WP_016387870.1 or LPP225_RS11410 or LPP225_RS08035 or LPP225_RS10925

4. Acylneuraminyl hydrolase
   N-acetylneuraminate + D-galactosyl-N-acylsphingosine + H+ <=> N-Acetylneuraminyl-Galactosylceramide + H2O  (cytoplasm)
   Genes: WP_016387870.1 or LPP225_RS08035 or LPP225_RS11410 or LPP225_RS10925

5. D-Galactosyl-N-acetyl-D-galactosaminyl-(N-acetylneuraminyl)-D- galactosyl-D-glucosylceramide galactohydrolase
   ganglioside GM1 + H2O <=> N-Acetyl-D-galactosaminyl-1,4-beta-N-acetylneuraminyl-2,3-alpha-D- galactosyl-1,4-beta-D-glucosylceramide + D-Galactose  (cytoplasm)
   Genes: LPP225_RS02950

Genes: LPP225_RS04690, WP_016387870.1, LPP225_RS11410, LPP225_RS08035, LPP225_RS10925, LPP225_RS02950

Subsystem: N-glycan degradation